One subsystem of 161899.3 (emmamglass/ProbioticsAndWomensHealth), a genome-scale metabolic model of Corynebacterium singulare: 3 reactions and 5 genes.
The model file names no subsystems; reactions are grouped by the subsystem or pathway that their identifiers have in BiGG, VMH, KEGG or MetaCyc, so a group may be only a fragment of its pathway.
Identifiers like csx:CSING_04665 are KEGG genes, often of other species, which seem to stand in for this genome's matching genes.

1. GALU, EC 2.7.7.9
   UTP + Glucose-1-phosphate <-> UDP-glucose + PPi  (cytosol)
   Genes: csx:CSING_04665 or csx:CSING_09805

2. D-Altronate:NAD+ 3-oxidoreductase, EC 1.1.1.58
   D-Altronate + NAD <-> D-Tagaturonate + NADH + H+  (cytosol)
   Genes: sbu:SpiBuddy_3010

3. 2,5-dioxopentanoate:NADP+ 5-oxidoreductase, EC 1.2.1.26, 1.2.1.3
   2,5-Dioxopentanoate + H2O + NADP <-> NADPH + 2-Oxoglutarate + 2 H+  (cytosol)
   Genes: bme:BMEII0141 or sld:T261_0279

Subsystem: Pentose and glucuronate interconversions